Benzoate degradation - Streptococcus thermophilus JIM 8232
KEGG pathway stu00362
Organism: Streptococcus thermophilus JIM 8232 (Prokaryotes > Bacteria > Bacilli > Streptococcus)
Projected from a reference pathway through KEGG orthologs, so not all of it need apply to this organism.
Only part of this genome's gene assignments is listed here.
Class: Metabolism > Xenobiotics biodegradation and metabolism

Reactions
- Catechol => 2-Hydroxymuconate semialdehyde. Catechol + Oxygen <=> 2-Hydroxymuconate semialdehyde (R00816, EC 1.13.11.2). Catalysed by catechol 2,3-dioxygenase: STH8232_1566.
- 2-Hydroxymuconate <=> gamma-Oxalocrotonate (R03966, EC 5.3.2.6). Catalysed by 4-oxalocrotonate tautomerase: 4-OT (STH8232_1311).
- 2-Carboxy-2,5-dihydro-5-oxofuran-2-acetate <=> 2-Oxo-2,3-dihydrofuran-5-acetate. 2-Carboxy-2,5-dihydro-5-oxofuran-2-acetate <=> 2-Oxo-2,3-dihydrofuran-5-acetate + CO2 (R03470, EC 4.1.1.44). Catalysed by 4-carboxymuconolactone decarboxylase: STH8232_0164.
- 3-Sulfocatechol => 2-Hydroxymuconate. 3-Sulfocatechol + Oxygen + H2O <=> 2-Hydroxymuconate + Sulfite (R07795, EC 1.13.11.2). Catalysed by catechol 2,3-dioxygenase: STH8232_1566.
